P2_G9 (Mvgnu/glyclact): Xenobiotic tolerance
Organism: an organism or community that the file does not name
11 reactions and 4 genes.
The model file names no subsystems; reactions are grouped by the subsystem or pathway that their identifiers have in BiGG, VMH, KEGG or MetaCyc, so a group may be only a fragment of its pathway.

- H+ + 2 NADPH + 2 4 6 Trinitrotoluene => 4 Hydroxylamino 2 6 dinitrotoluene + H2O + 2 NADP+ in the cytosol. TNT nitroreductase 4 Hydroxylamino 2 6 dinitrotoluene, encoded by KEHDBFFF_02077 or KEHDBFFF_03214.
- 4 Hydroxylamino 2 6 dinitrotoluene + 2 4 6 trinitrotoluene Meisenheimer dihydride complex => N N bis 3 5 dinitrotolyl amine + H2O + Nitrite in the cytosol. 2 4 6 dinitrotoluene meisenheimer dihydrideTNT derived hydroxylamines condensation, spontaneous (no gene).
- N N bis 3 5 dinitrotolyl amine [cytosol] + H+ [periplasm] => N N bis 3 5 dinitrotolyl amine [extracellular space] + H+ [cytosol]. N N bis 3 5 dinitrotolyl  amine extrusion pump, encoded by KEHDBFFF_00261 and KEHDBFFF_01950.
- H+ + 2 NADH + 2 4 6 Trinitrotoluene => 4 Hydroxylamino 2 6 dinitrotoluene + H2O + 2 NAD+ in the cytosol. TNT nitroreductase 4 Hydroxylamino 2 6 dinitrotoluene, encoded by KEHDBFFF_02077.
- H+ + 2 NADPH + 2 4 6 Trinitrotoluene => 2 Hydroxylamino 4 6 dinitrotoluene + H2O + 2 NADP+ in the cytosol. TNT nitroreductase 2 Hydroxylamino 4 6 dinitrotoluene, encoded by KEHDBFFF_02077 or KEHDBFFF_03214.
- 2 Hydroxylamino 4 6 dinitrotoluene + 2 4 6 trinitrotoluene Meisenheimer dihydride complex => N 2 methyl 3 5 dinitrophenyl 4 methyl 3 5 dinitroaniline + H2O + Nitrite in the cytosol. 2 4 6 dinitrotoluene meisenheimer dihydrideTNT derived hydroxylamines condensation, spontaneous (no gene).
- N 2 methyl 3 5 dinitrophenyl 4 methyl 3 5 dinitroaniline [cytosol] + H+ [periplasm] => N 2 methyl 3 5 dinitrophenyl 4 methyl 3 5 dinitroaniline [extracellular space] + H+ [cytosol]. N  2 methyl 3 5 dinitrophenyl  4 methyl 3 5 dinitroaniline extrusion pump, encoded by KEHDBFFF_00261 and KEHDBFFF_01950.
- H+ + 2 NADH + 2 4 6 Trinitrotoluene => 2 Hydroxylamino 4 6 dinitrotoluene + H2O + 2 NAD+ in the cytosol. TNT nitroreductase 2 Hydroxylamino 4 6 dinitrotoluene, encoded by KEHDBFFF_02077.
- H+ + NADPH + 2 2 4 6 Trinitrotoluene => NADP+ + 2 2 4 6 Trinitrotoluene Meisenheimer monohydride complex in the cytosol. TNT nitroreductase Meisenheimer monohydride complex forming, encoded by KEHDBFFF_02077.
- H+ + NADPH + 2 2 4 6 Trinitrotoluene Meisenheimer monohydride complex => NADP+ + 2 2 4 6 trinitrotoluene Meisenheimer dihydride complex in the cytosol. TNT nitroreductase Meisenheimer dihydride complex forming, encoded by KEHDBFFF_02077.
- H+ [periplasm] + 2 4 6 Trinitrotoluene [cytosol] => H+ [cytosol] + 2 4 6 Trinitrotoluene [extracellular space]. 2 4 6 trinitrotoluene extrusion pump, encoded by KEHDBFFF_00261 and KEHDBFFF_01950.